One subsystem of Path2Models BMID000000142451, a genome-scale metabolic model of Streptomyces albus J1074: 23 reactions and 29 genes.
The model assigns no subsystems; reactions are grouped by the KEGG pathway of their KEGG reaction, so a group may be only a fragment of its pathway. Arrows are two-way because the pipeline did not curate directions.

- H(+) + phosphate + L-selenocysteinyl-tRNA(Sec) <=> selenophosphate + L-seryl-tRNA(Sec) in the intracellular. selenophosphate:L-seryl-tRNASec selenium transferase (EC 2.9.1.1), encoded by XNR_4155.
- H(+) + ATP + L-serine + tRNA(Sec) <=> diphosphate(3-) + AMP + L-seryl-tRNA(Sec) in the intracellular. L-serine:tRNASec ligase (AMP-forming) (EC 6.1.1.11), encoded by XNR_2922.
- ATP + L-glutamate + tRNA(Glu) <=> diphosphate(3-) + AMP + L-glutamyl-tRNA(Glu) in the intracellular. L-glutamate:tRNA(Glu) ligase (AMP-forming) (EC 6.1.1.17, 6.1.1.24), encoded by XNR_1265.
- H2O + ATP + L-glutamine zwitterion + L-glutamyl-tRNA(Glu) <=> 2 H(+) + ADP + L-glutamate + Gln-tRNA(Gln) + phosphate in the intracellular. Glu-tRNA(Gln):L-glutamine amido-ligase(ADP-forming) (EC 6.3.5.7), encoded by XNR_1334 or XNR_1336 or XNR_1337 or XNR_1729.
- H2O + ATP + L-glutamine zwitterion + L-aspartyl-tRNA(Asn) <=> 2 H(+) + ADP + L-glutamate + Asn-tRNA(Asn) + phosphate in the intracellular. Asp-tRNA(Asn):L-glutamine amido-ligase (ADP-forming) (EC 6.3.5.6), encoded by XNR_1334 or XNR_1336 or XNR_1337 or XNR_1729.
- H(+) + diphosphate(3-) + AMP + L-isoleucyl-tRNA(Ile) <=> L-isoleucine zwitterion + ATP + tRNA(Ile) in the intracellular. L-Isoleucine:tRNA(Ile) ligase (AMP-forming) (EC 6.1.1.5), encoded by XNR_4803.
- H(+) + diphosphate(3-) + AMP + L-histidyl-tRNA(His) <=> L-histidine zwitterion + ATP + tRNA(His) in the intracellular. L-Histidine:tRNA(His) ligase (AMP-forming) (EC 6.1.1.21), encoded by XNR_5345.
- H(+) + diphosphate(3-) + AMP + L-phenylalanyl-tRNA(Phe) <=> ATP + tRNA(Phe) + L-phenylalanine in the intracellular. L-Phenylalanine:tRNA(Ala) ligase (AMP-forming) (EC 6.1.1.20), encoded by XNR_5235 or XNR_5236.
- 2 H(+) + diphosphate(3-) + AMP + Arg-tRNA(Arg) <=> ATP + L-argininium(1+) + tRNA(Arg) in the intracellular. L-Arginine:tRNA(Arg) ligase (AMP-forming) (EC 6.1.1.19), encoded by XNR_1481 or XNR_3539.
- H(+) + ATP + L-cysteine zwitterion + tRNA(Cys) <=> diphosphate(3-) + AMP + L-cysteinyl-tRNA(Cys) in the intracellular. L-Cysteine:tRNA(Cys) ligase (AMP-forming) (EC 6.1.1.16), encoded by XNR_2559.
- H(+) + diphosphate(3-) + AMP + glycyl-tRNA(Gly) <=> glycine + ATP + tRNA(Gly) in the intracellular. glycine:tRNA(Gly) ligase (AMP-forming) (EC 6.1.1.14), encoded by XNR_4419.
- ATP + L-aspartate(1-) + tRNA(Asp) <=> diphosphate(3-) + AMP + L-aspartyl-tRNA(Asn) in the intracellular. L-Aspartate:tRNA(Asp) ligase (AMP-forming) (EC 6.1.1.12, 6.1.1.23), encoded by XNR_3089.
- H(+) + diphosphate(3-) + AMP + L-seryl-tRNA(Ser) <=> ATP + L-serine + tRNA(Ser) in the intracellular. L-Serine:tRNA(Ser) ligase (AMP-forming) (EC 6.1.1.11), encoded by XNR_2922.
- H(+) + diphosphate(3-) + AMP + Met-tRNA(Met) <=> ATP + L-methionine zwitterion + tRNA(Met) in the intracellular. L-Methionine:tRNAMet ligase (AMP-forming) (EC 6.1.1.10), encoded by XNR_2519 or XNR_3111.
- H(+) + diphosphate(3-) + AMP + L-valyl-tRNA(Val) <=> L-valine zwitterion + ATP + tRNA(Val) in the intracellular. L-Valine:tRNAVal ligase (AMP-forming) (EC 6.1.1.9), encoded by XNR_4330.
- H(+) + diphosphate(3-) + AMP + Ala-tRNA(Ala) <=> ATP + L-alanine zwitterion + tRNA(Ala) in the intracellular. L-Alanine:tRNA(Ala) ligase (AMP-forming) (EC 6.1.1.7), encoded by XNR_3219 or XNR_5351.
- H(+) + ATP + L-lysinium(1+) + MNXM95609 <=> diphosphate(3-) + AMP + L-lysyl-tRNA(Lys) in the intracellular. L-Lysine:tRNALys ligase (AMP-forming) (EC 6.1.1.6), encoded by XNR_3540.
- H(+) + diphosphate(3-) + AMP + Leu-tRNA(Leu) <=> L-leucine zwitterion + ATP + tRNA(Leu) in the intracellular. L-Leucine:tRNA(Leu) ligase (AMP-forming) (EC 6.1.1.4), encoded by XNR_4367.
- H(+) + diphosphate(3-) + AMP + L-threonyl-tRNA(Thr) <=> L-threonine zwitterion + ATP + tRNA(Thr) in the intracellular. L-Threonine:tRNA(Thr) ligase (AMP-forming) (EC 6.1.1.3), encoded by XNR_5322.
- H(+) + diphosphate(3-) + AMP + L-tryptophyl-tRNA(Trp) <=> ATP + tRNA(Trp) + L-tryptophan zwitterion in the intracellular. L-Tryptophan -tRNA(Trp) ligase (AMP-forming) (EC 6.1.1.2), encoded by XNR_3513 or XNR_3910.
- H(+) + diphosphate(3-) + AMP + L-tyrosyl-tRNA(Tyr) <=> ATP + L-tyrosine zwitterion + tRNA(Tyr) in the intracellular. L-Tyrosine:tRNA(Tyr) ligase (AMP-forming) (EC 6.1.1.1), encoded by XNR_5006.
- H(+) + diphosphate(3-) + AMP + L-prolyl-tRNA(Pro) <=> L-proline + ATP + tRNA(Pro) in the intracellular. L-proline:tRNA(Pro) ligase (AMP-forming) (EC 6.1.1.15), encoded by XNR_1153.
- (6S)-5,6,7,8-tetrahydrofolate + N-formylmethionyl-tRNA(fMet) <=> 10-formyltetrahydrofolate(2-) + Met-tRNA(Met) in the intracellular. 10-Formyltetrahydrofolate:L-methionyl-tRNA N-formyltransferase (EC 2.1.2.9), encoded by XNR_5382.

Genes: XNR_4155, XNR_5382, XNR_1265, XNR_4803, XNR_5345, XNR_5235, XNR_5236, XNR_1481, XNR_3539, XNR_2559, XNR_4419, XNR_3089, XNR_2922, XNR_2519, XNR_3111, XNR_4330, XNR_3219, XNR_5351, XNR_3540, XNR_4367, XNR_5322, XNR_3513, XNR_3910, XNR_5006, XNR_1153, XNR_1334, XNR_1336, XNR_1337, XNR_1729

Subsystem: Aminoacyl-tRNA biosynthesis